One subsystem of NP_bin_56_pep (JianfengLiu1/Biohydrogen_GEMs_iMeta), a genome-scale metabolic model of an organism or community that the file does not name: 3 reactions and 1 gene.
The model file names no subsystems; reactions are grouped by the subsystem or pathway that their identifiers have in BiGG, VMH, KEGG or MetaCyc, so a group may be only a fragment of its pathway.

reaction | equation | compartment | EC | gene rule | PMID
L-2,3,4,5-tetrahydrodipicolinate N2-acetyltransferase | Acetyl-CoA + H2O + 2,3,4,5-Tetrahydrodipicolinate ⇌ CoA + N-Acetyl-L-2-amino-6-oxopimelate | cytosol | 2.3.1.-, 2.3.1.89 | - | -
E N-acetyl-L,L-diaminopimelate aminotransferase | L-Glutamate + N-Acetyl-L-2-amino-6-oxopimelate ⇌ 2-Oxoglutarate + N6-Acetyl-LL-2,6-diaminoheptanedioate | cytosol | 2.6.1.- | NP_bin_56_GM001574 | -
N-acetyl-L,L-diaminopimelate deacetylase | H2O + N6-Acetyl-LL-2,6-diaminoheptanedioate ⇌ LL-2,6-Diaminoheptanedioate + Acetate | cytosol | 3.5.1.47 | - | -

Subsystem: Lysine biosynthesis